A KEGG organism pathway
Organism: Streptococcus agalactiae COH1 (Prokaryotes > Bacteria > Bacilli > Streptococcus)
Derived from the reference map by orthology, which does not show that the pathway is active here.

Reaction sequence 1:
Step 1: D-Glucose 1-phosphate => dTDP-glucose. dTTP + D-Glucose 1-phosphate <=> Diphosphate + dTDP-glucose (R02328, EC 2.7.7.24). Catalysed by glucose-1-phosphate thymidylyltransferase: GBSCOH1_1106.
Step 2: dTDP-glucose => dTDP-4-oxo-6-deoxy-D-glucose. dTDP-glucose <=> dTDP-4-oxo-6-deoxy-D-glucose + H2O (R06513, EC 4.2.1.46). Catalysed by dTDP-glucose 4,6-dehydratase: GBSCOH1_1104.
Step 3: dTDP-4-oxo-6-deoxy-D-glucose <=> dTDP-4-dehydro-beta-L-rhamnose (R06514, EC 5.1.3.13). Catalysed by dTDP-4-dehydrorhamnose 3,5-epimerase: GBSCOH1_1105.
Step 4: dTDP-4-dehydro-beta-L-rhamnose => dTDP-L-rhamnose. dTDP-L-rhamnose + NADP+ <=> dTDP-4-dehydro-beta-L-rhamnose + NADPH + H+ (R02777, EC 1.1.1.133). Catalysed by dTDP-4-dehydrorhamnose reductase: GBSCOH1_1297.

Reaction sequence 2:
Step 1: UDP-N-acetyl-alpha-D-glucosamine => N-Acetyl-D-mannosamine. UDP-N-acetyl-alpha-D-glucosamine + H2O <=> N-Acetyl-D-mannosamine + UDP (R00414, EC 3.2.1.183). Catalysed by UDP-N-acetylglucosamine 2-epimerase (hydrolysing): GBSCOH1_1066.
Step 2: N-Acetyl-D-mannosamine => N-Acetylneuraminate. N-Acetylneuraminate + Orthophosphate <=> N-Acetyl-D-mannosamine + Phosphoenolpyruvate + H2O (R01804, EC 2.5.1.56). Catalysed by N-acetylneuraminate synthase: GBSCOH1_1067.
Step 3: N-Acetylneuraminate <=> CMP-N-acetylneuraminate. CTP + N-Acetylneuraminate <=> Diphosphate + CMP-N-acetylneuraminate (R01117, EC 2.7.7.43). Catalysed by N-acylneuraminate cytidylyltransferase: GBSCOH1_1064.

Further reactions:
N-Acetyl-D-mannosamine 6-phosphate <=> N-Acetylneuraminate 9-phosphate. N-Acetylneuraminate 9-phosphate + Orthophosphate <=> N-Acetyl-D-mannosamine 6-phosphate + Phosphoenolpyruvate + H2O (R04435, EC 2.5.1.56). Catalysed by N-acetylneuraminate synthase: GBSCOH1_1067.
N-Glycoloyl-neuraminate <=> CMP-N-glycoloylneuraminate. CTP + N-Glycoloyl-neuraminate <=> Diphosphate + CMP-N-glycoloylneuraminate (R04215, EC 2.7.7.43). Catalysed by N-acylneuraminate cytidylyltransferase: GBSCOH1_1064.
D-Glucose 1-phosphate <=> UDP-glucose. UTP + D-Glucose 1-phosphate <=> Diphosphate + UDP-glucose (R00289, EC 2.7.7.9). Catalysed by UTP--glucose-1-phosphate uridylyltransferase: GBSCOH1_0384.
N-Acetyl-alpha-D-glucosamine 1-phosphate => UDP-N-acetyl-alpha-D-glucosamine. UTP + N-Acetyl-alpha-D-glucosamine 1-phosphate <=> Diphosphate + UDP-N-acetyl-alpha-D-glucosamine (R00416, EC 2.7.7.23). Catalysed by bifunctional UDP-N-acetylglucosamine pyrophosphorylase / glucosamine-1-phosphate N-acetyltransferase: GBSCOH1_1395.

Other genes on the map:
GBSCOH1_1716: UDP-glucose 4-epimerase [K01784; EC 5.1.3.2]
GBSCOH1_1539: mannose-6-phosphate isomerase, class I [K01809; EC 5.3.1.8]

Name of this pathway: O-Antigen nucleotide sugar biosynthesis - Streptococcus agalactiae COH1
KEGG pathway sagt00541
Class: Metabolism > Glycan biosynthesis and metabolism

Modules complete in this genome:
dTDP-L-Rha biosynthesis, Glc-1P => dTDP-L-Rha (M00793)
CMP-Neu5Ac biosynthesis, bacteria, UDP-GlcNAc => CMP-Neu5Ac (M00922)
